Path2Models BMID000000140948: Glycine, serine and threonine metabolism
Organism: Bifidobacterium longum (strain DJO10A)
29 reactions and 54 genes.
The model assigns no subsystems; reactions are grouped by the KEGG pathway of their KEGG reaction, so a group may be only a fragment of its pathway. Arrows are two-way because the pipeline did not curate directions.

reaction | equation | compartment | EC | gene rule | PMID
L-serine hydro-lyase (adding homocysteine; L-cystathionine-forming) | H2O + L-cystathionine dizwitterion ⇌ homocysteine zwitterion + L-serine | intracellular | 4.2.1.22 | BLD_0914 or MetaCyc_GJB4_944_MONOMER | -
Trimethylaminoacetate:L-homosysteine S-methyltransferase | homocysteine zwitterion + betaine ⇌ N,N-dimethylglycine zwitterion + L-methionine zwitterion | intracellular | 2.1.1.5 | BLD_0538 | -
O-phospho-L-serine phosphohydrolase | H2O + O-phospho-L-serine ⇌ L-serine + phosphate | intracellular | 3.1.3.2, 3.1.3.26, 3.1.3.3, 3.1.3.8 | BLD_1969 or MetaCyc_GJB4_672_MONOMER or MetaCyc_GJB4_2039_MONOMER | -
5,10-Methylenetetrahydrofolate:glycine hydroxymethyltransferase | (6R)-5,10-methylenetetrahydrofolate + H2O + glycine ⇌ L-serine + (6S)-5,6,7,8-tetrahydrofolate | intracellular | 2.1.2.1 | BLD_0785 or MetaCyc_GJB4_813_MONOMER or MetaCyc_GJB4_886_MONOMER | -
L-serine ammonia-lyase | NH4(+) + pyruvate ⇌ L-serine | intracellular | 4.2.1.13, 4.3.1.15, 4.3.1.17, 4.3.1.19 | BLD_0770 or BLD_1498 or MetaCyc_GJB4_797_MONOMER | -
L-serine hydro-lyase [adding 1-C-(indol-3-yl)glycerol 3-phosphate; L-tryptophan and glyceraldehyde-3-phosphate-forming] | H2O + D-glyceraldehyde 3-phosphate + L-tryptophan zwitterion ⇌ L-serine + (1S,2R)-1-C-(indol-3-yl)glycerol 3-phosphate(2-) | intracellular | 4.2.1.20 | BLD_0482 or BLD_0483 or MetaCyc_GJB4_502_MONOMER | -
L-serine hydro-lyase (adding hydrogen sulfide, L-cysteine-forming) | H2O + L-cysteine zwitterion ⇌ H(+) + L-serine + hydrogen sulfide | intracellular | 4.2.1.22, 4.4.1.1 | BLD_0914 | -
L-Serine:glyoxylate aminotransferase | L-serine + glyoxylate ⇌ glycine + 3-hydroxypyruvate | intracellular | 2.6.1.45 | BLD_0785 | -
L-Allothreonine acetaldehyde-lyase | glycine + acetaldehyde ⇌ L-allothreonine zwitterion | intracellular | 4.1.2.48, 4.1.2.49, 4.1.2.5 | BLD_0857 | -
L-threonine acetaldehyde-lyase (glycine-forming) | glycine + acetaldehyde ⇌ L-threonine zwitterion | intracellular | 4.1.2.48, 4.1.2.5 | BLD_0857 or MetaCyc_GJB4_886_MONOMER | -
L-threonine ammonia-lyase (2-oxobutanoate-forming) | NH4(+) + 2-oxobutanoate ⇌ L-threonine zwitterion | intracellular | 4.3.1.19 | BLD_1498 or MetaCyc_GJB4_1547_MONOMER | -
O-phospho-L-homoserine phosphate-lyase (adding water;L-threonine-forming) | O-phosphonato-L-homoserine(2-) + H2O ⇌ L-threonine zwitterion + phosphate | intracellular | 4.2.3.1, 4.2.99.2 | BLD_0786 or MetaCyc_GJB4_814_MONOMER | -
L-threonine:NAD+ oxidoreductase | 2 H(+) + NADH(2-) + L-2-amino-3-oxobutanoate ⇌ L-threonine zwitterion + NAD(+) | intracellular | 1.1.1.103 | MetaCyc_GJB4_872_MONOMER or MetaCyc_GJB4_1758_MONOMER or MetaCyc_GJB4_1762_MONOMER | -
3-Phospho-D-glycerate:NAD+ 2-oxidoreductase | H(+) + NADH(2-) + 3-phospho-hydroxypyruvate ⇌ 3-phospho-D-glycerate + NAD(+) | intracellular | 1.1.1.95 | BLD_0170 or MetaCyc_GJB4_50_MONOMER or MetaCyc_GJB4_177_MONOMER or MetaCyc_GJB4_1751_MONOMER | -
2-Phospho-D-glycerate 2,3-phosphomutase | 3-phospho-D-glycerate ⇌ 2-phospho-D-glycerate | intracellular | 5.4.2.1, 5.4.2.4 | BLD_0325 or BLD_0619 or BLD_0720 or BLD_1504 or BLD_1779 or MetaCyc_GJB4_335_MONOMER or MetaCyc_GJB4_639_MONOMER or MetaCyc_GJB4_671_MONOMER or MetaCyc_GJB4_743_MONOMER or MetaCyc_GJB4_1310_MONOMER or MetaCyc_GJB4_1843_MONOMER | -
ATP:(R)-glycerate 2-phosphotransferase | H(+) + 2-phospho-D-glycerate + ADP ⇌ D-glycerate + ATP | intracellular | 2.7.1.165, 2.7.1.31 | MetaCyc_GJB4_598_MONOMER | -
ATP:(R)-glycerate 3-phosphotransferase | H(+) + 3-phospho-D-glycerate + ADP ⇌ D-glycerate + ATP | intracellular | 2.7.1.31 | BLD_0579 or MetaCyc_GJB4_598_MONOMER | -
D-Glycerate:NADP+ 2-oxidoreductase | H(+) + 3-hydroxypyruvate + NADPH ⇌ D-glycerate + NADP(+) | intracellular | 1.1.1.79, 1.1.1.81, 1.1.1.92 | - | -
L-Aspartate-4-semialdehyde:NADP+ oxidoreductase (phosphorylating) | H(+) + 4-phosphonato-L-aspartic acid(2-) + NADPH ⇌ L-aspartate 4-semialdehyde + NADP(+) + phosphate | intracellular | 1.2.1.11 | BLD_1283 or MetaCyc_GJB4_1327_MONOMER | -
L-Homoserine:NAD+ oxidoreductase | H(+) + NADH(2-) + L-aspartate 4-semialdehyde ⇌ L-homoserine zwitterion + NAD(+) | intracellular | 1.1.1.3 | BLD_1607 | -
ATP:L-homoserine O-phosphotransferase | H(+) + O-phosphonato-L-homoserine(2-) + ADP ⇌ ATP + L-homoserine zwitterion | intracellular | 2.7.1.39 | BLD_1608 or MetaCyc_GJB4_1661_MONOMER or MetaCyc_GJB4_1829_MONOMER | -
L-homoserine:NADP+ oxidoreductase | H(+) + L-aspartate 4-semialdehyde + NADPH ⇌ L-homoserine zwitterion + NADP(+) | intracellular | 1.1.1.3 | BLD_1607 or MetaCyc_GJB4_1660_MONOMER | -
dihydrolipoylprotein:NAD+ oxidoreductase | H(+) + NADH(2-) + lipoylprotein ⇌ dihydrolipoylprotein + NAD(+) | intracellular | 1.8.1.4 | BLD_0826 | -
S-aminomethyldihydrolipoylprotein:(6S)-tetrahydrofolate aminomethyltransferase (ammonia-forming) | NH4(+) + dihydrolipoylprotein + (6R)-5,10-methylenetetrahydrofolate ⇌ (6S)-5,6,7,8-tetrahydrofolate + S(8)-aminomethyldihydrolipoylprotein | intracellular | 2.1.2.10 | BLD_0785 | -
Acetyl-CoA:glycine C-acetyltransferase | H(+) + CoA + L-2-amino-3-oxobutanoate ⇌ acetyl-CoA(4-) + glycine | intracellular | 2.3.1.29, 2.3.1.37 | - | -
ATP:L-aspartate 4-phosphotransferase | ATP + L-aspartate(1-) ⇌ 4-phosphonato-L-aspartic acid(2-) + ADP | intracellular | 2.7.2.4 | BLD_1284 or BLD_1285 or MetaCyc_GJB4_1328_MONOMER or MetaCyc_GJB4_1329_MONOMER | -
3-Phosphoserine:2-oxoglutarate aminotransferase | 2-oxoglutarate + O-phospho-L-serine ⇌ 3-phospho-hydroxypyruvate + L-glutamate | intracellular | 2.6.1.52 | BLD_1783 or MetaCyc_GJB4_1847_MONOMER | -
L-cystathionine cysteine-lyase (deaminating; 2-oxobutanoate-forming) | H2O + L-cystathionine dizwitterion ⇌ NH4(+) + 2-oxobutanoate + L-cysteine zwitterion | intracellular | 4.4.1.1 | MetaCyc_GJB4_943_MONOMER | -
aminoacetone:oxygen oxidoreductase(deaminating) | NH4(+) + hydrogen peroxide + methylglyoxal ⇌ ammonioacetone + H2O + dioxygen | intracellular | 1.4.3.21, 1.4.3.4 | - | -